Ochrobactrum_A_rhizosphaerae_MAG_01_testmultiplegenomes (TheMEMOLab/SalmonMicrobialGenomeAtlas_SMGA): superpathway of chorismate metabolism
Organism: an organism or community that the file does not name
4 reactions and 4 genes.
The model file names no subsystems; reactions are grouped by the subsystem or pathway that their identifiers have in BiGG, VMH, KEGG or MetaCyc, so a group may be only a fragment of its pathway.

- H2O + GTP -> H+ + 2-Amino-4-hydroxy-6-(erythro-1,2,3-trihydroxypropyl)dihydropteridine triphosphate + Formate in the cytosol. GTP 7 8 8 9 dihydrolase (EC 3.5.4.16), encoded by Ochrobactrum_A_rhizosphaerae_MAG_01__testmultiplegenomes.RAST.CDS.63 or Ochrobactrum_A_rhizosphaerae_MAG_01__testmultiplegenomes.RAST.CDS.2601.
- 1,4-Dihydroxy-2-naphthoate + All-trans-Octaprenyl diphosphate -> Diphosphate + CO2 + 2-Demethylmenaquinol 8 in the cytosol. 1 4 dihydroxy 2 naphthoate octaprenyltransferase (EC 2.5.1.74), encoded by unknown gene.
- S-Adenosyl-L-methionine + 2-Octaprenyl-3-methyl-5-hydroxy-6-methoxy-1,4-benzoquinol <-> H+ + S-Adenosyl-L-homocysteine + Ubiquinol-8 in the cytosol. 5 demethylubiquinone 8 methyltransferase (EC 2.1.1.64), encoded by Ochrobactrum_A_rhizosphaerae_MAG_01__testmultiplegenomes.RAST.CDS.1068.
- S-Adenosyl-L-methionine + 2-Octaprenyl-6-methoxy-1,4-benzoquinol <-> H+ + S-Adenosyl-L-homocysteine + 2-Octaprenyl-3-methyl-6-methoxy- 1,4-benzoquinol in the cytosol. 2 OCTAPRENYL METHOXY BENZOQ METH RXNc (EC 2.1.1.201), encoded by Ochrobactrum_A_rhizosphaerae_MAG_01__testmultiplegenomes.RAST.CDS.4118.